A KEGG organism pathway
Organism: Corynebacterium matruchotii (Prokaryotes > Bacteria > Actinomycetota > Corynebacterium)
Derived from the reference map by orthology, which does not show that the pathway is active here.
Only part of this genome's gene assignments is listed here.

[Reaction sequence 1 (genes listed for only part of it)]
1. Nitrate => Nitrite. Nitrite + Acceptor + H2O <=> Nitrate + Reduced acceptor (R00798, EC 1.7.99.-). Catalysed by nitrate reductase / nitrite oxidoreductase, alpha subunit: HBA49_11875; nitrate reductase / nitrite oxidoreductase, beta subunit: narH (HBA49_11870); nitrate reductase gamma subunit: narI (HBA49_11860).
2. Nitrite => Nitric oxide. Nitric oxide + H2O + Ferricytochrome c <=> Nitrite + Ferrocytochrome c + H+ (R00783, EC 1.7.2.1). Catalysed by nitrite reductase (NO-forming): HBA49_06470. Alternatively: Nitric oxide + H2O + Oxidized azurin <=> Nitrite + Reduced azurin + H+ (R00785, EC 1.7.2.1). Catalysed by nitrite reductase (NO-forming): HBA49_06470.
3. Nitric oxide => Nitrous oxide. Reaction R00294.
4. Nitrous oxide => Nitrogen. Reaction R02804.

[Further reactions]
  Nitrate => Nitrite. Nitrate + Hydroquinone <=> Nitrite + Quinone + H2O (R09497, EC 1.7.5.1). Catalysed by nitrate reductase / nitrite oxidoreductase, alpha subunit: HBA49_11875; nitrate reductase / nitrite oxidoreductase, beta subunit: narH; nitrate reductase gamma subunit: narI.

Name of this pathway: Nitrogen cycle - Corynebacterium matruchotii
KEGG pathway cmat01310
Class: Pathway map
